SRR9206118.asm1 (Gibbons-Lab/2021_microbiome_course_data): Pentose and glucuronate interconversions
Organism: an organism or community that the file does not name
3 reactions and 3 genes.
The model file names no subsystems; reactions are grouped by the subsystem or pathway that their identifiers have in BiGG, VMH, KEGG or MetaCyc, so a group may be only a fragment of its pathway.

1. Alpha-N-arabinofuranosidase (ABFA)
   Alpha-L-Arabinan (3 subunits) + 2 H2O → 3 L-Arabinose  (extracellular space)
   Genes: k141_3_7
   MetaNetX MNXR95166

2. Arabinose reductase (ARABR), EC 1.1.1.2, 1.1.1.21
   L-Arabinose + H+ + NADPH → L Arabinitol + NADP+  (cytosol)
   Genes: k141_107_109
   MetaNetX MNXR95911

3. D-ribulokinase (D-ribulose) (RBK_Dr), EC 2.7.1.16, 2.7.1.47
   ATP + D-Ribulose → ADP + H+ + D-Ribulose 5-phosphate  (cytosol)
   Genes: k141_35_81
   Rhea 17601, 17602; KEGG R01526; MetaNetX MNXR103432